Uptake reactions (Amino acids) in Aspergillus oryzae
Subsystem of all_models_refined (auz107/DS_Lab), a genome-scale metabolic model of Aspergillus oryzae. It holds 20 reactions.

Boundary reactions, no compartment, enters the system: L-alanine_C3H7NO2; L-arginine_C6H14N4O2; L-asparagine_C4H8N2O3; L-aspartate_C4H7NO4; L-cysteine_C3H7NO2S; L-glutamate_C5H9NO4; L-glutamine_C5H10N2O3; glycine_C2H5NO2; L-histidine_C6H9N3O2; L-isoleucine_C6H13NO2; L-leucine_C6H13NO2; L-lysine_C6H14N2O2; L-methionine_C5H11NO2S; L-phenylalanine_C9H11NO2; L-proline_C5H9NO2; L-serine_C3H7NO3; L-threonine_C4H9NO3; L-tryptophan_C11H12N2O2; L-tyrosine_C9H11NO3; L-valine_C5H11NO2.